Path2Models BMID000000140352: Pyrimidine metabolism
Organism: Dictyoglomus turgidum (strain Z-1310 / DSM 6724)
75 reactions and 63 genes.
The model assigns no subsystems; reactions are grouped by the KEGG pathway of their KEGG reaction, so a group may be only a fragment of its pathway. Arrows are two-way because the pipeline did not curate directions.

1. ATP:UMP phosphotransferase (MNXR56029_i), EC 2.7.4.14, 2.7.4.22, 2.7.4.25, 2.7.4.4
   UDP + ADP ⇌ ATP + UMP(2-)  (intracellular)
   Genes: Dtur_1201 or MetaCyc_GH4F_912_MONOMER or MetaCyc_GH4F_1228_MONOMER

2. UMP:diphosphate phospho-alpha-D-ribosyltransferase (MNXR56037_i), EC 2.4.2.9
   uracil + 5-phosphoribosyl diphosphate ⇌ diphosphate(3-) + UMP(2-)  (intracellular)
   Genes: Dtur_0811 or Dtur_1576 or MetaCyc_GH4F_816_MONOMER

3. Orotidine-5'-phosphate:diphosphate phospho-alpha-D-ribosyl-transferase (MNXR55810_i), EC 2.4.2.10
   orotate + 5-phosphoribosyl diphosphate ⇌ diphosphate(3-) + orotidine 5'-phosphate(3-)  (intracellular)
   Genes: Dtur_0923 or MetaCyc_GH4F_934_MONOMER

4. orotidine-5'-phosphate carboxy-lyase (UMP-forming) (MNXR3967_i), EC 4.1.1.23
   H(+) + orotidine 5'-phosphate(3-) ⇌ CO(2) + UMP(2-)  (intracellular)
   Genes: Dtur_1571 or MetaCyc_GH4F_1620_MONOMER

5. ATP:uridine 5'-phosphotransferase (MNXR5306_i), EC 2.7.1.48
   H(+) + ADP + UMP(2-) ⇌ uridine + ATP  (intracellular)
   Genes: Dtur_0031 or MetaCyc_GH4F_31_MONOMER

6. UTP:uridine 5'-phosphotransferase (MNXR59210_i), EC 2.7.1.48
   2 H(+) + UDP + UMP(2-) ⇌ UTP (3-) + uridine  (intracellular)
   Genes: Dtur_0031

7. GTP:uridine 5'-phosphotransferase (MNXR56043_i), EC 2.7.1.48
   H(+) + uridine + GTP ⇌ H(+) + GDP(2-) + UMP(2-)  (intracellular)
   Genes: Dtur_0031 or MetaCyc_GH4F_31_MONOMER

8. GTP:cytidine 5'-phosphotransferase (MNXR55181_i), EC 2.7.1.-, 2.7.1.48
   H(+) + cytidine + GTP ⇌ H(+) + GDP(2-) + CMP  (intracellular)
   Genes: Dtur_0031

9. ITP:uridine 5'-phosphotransferase (MNXR56044_i), EC 2.7.1.48
   2 H(+) + UMP(2-) + IDP ⇌ uridine + ITP(3-)  (intracellular)
   Genes: Dtur_0031

10. ITP:cytidine 5'-phosphotransferase (MNXR59209_i), EC 2.7.1.48
   2 H(+) + CMP + IDP ⇌ cytidine + ITP(3-)  (intracellular)
   Genes: Dtur_0031

11. ATP:cytidine 5'-phosphotransferase (MNXR1376_i), EC 2.7.1.-, 2.7.1.48, 2.7.1.76
   H(+) + CMP + ADP ⇌ ATP + cytidine  (intracellular)
   Genes: Dtur_0031

12. UTP:cytidine 5'-phosphotransferase (MNXR59163_i), EC 2.7.1.48
   2 H(+) + UDP + CMP ⇌ UTP (3-) + cytidine  (intracellular)
   Genes: Dtur_0031

13. dATP:cytidine 5'-phosphotransferase (MNXR59265_i), EC 2.7.1.48
   H(+) + CMP + dADP ⇌ dATP + cytidine  (intracellular)
   Genes: Dtur_0031

14. dGTP:cytidine 5'-phosphotransferase (MNXR59318_i), EC 2.7.1.48
   2 H(+) + CMP + dGDP ⇌ cytidine + dGTP(3-)  (intracellular)
   Genes: Dtur_0031

15. dTTP:cytidine 5'-phosphotransferase (MNXR59319_i), EC 2.7.1.48
   2 H(+) + dTDP + CMP ⇌ cytidine + dTTP(3-)  (intracellular)
   Genes: Dtur_0031

16. dCTP:cytidine 5'-phosphotransferase (MNXR59359_i), EC 2.7.1.48
   2 H(+) + CMP + dCDP ⇌ cytidine + dCTP(3-)  (intracellular)
   Genes: Dtur_0031

17. dUTP:cytidine 5'-phosphotransferase (MNXR59360_i), EC 2.7.1.48
   2 H(+) + CMP + dUDP ⇌ cytidine + dUTP(3-)  (intracellular)
   Genes: Dtur_0031

18. Cytidine-5'-monophosphate phosphohydrolase (MNXR3877_i), EC 3.1.3.1, 3.1.3.2, 3.1.3.5
   H2O + CMP ⇌ cytidine + phosphate  (intracellular)
   Genes: Dtur_1108 or Dtur_1794

19. Cytidine aminohydrolase (MNXR1374_i), EC 3.5.4.5
   H(+) + H2O + cytidine ⇌ NH4(+) + uridine  (intracellular)
   Genes: Dtur_1324 or MetaCyc_GH4F_1365_MONOMER

20. CTP aminohydrolase (MNXR1476_i), EC 3.5.4.13
   H(+) + H2O + CTP(3-) ⇌ UTP (3-) + NH4(+)  (intracellular)
   Genes: Dtur_0052

21. UTP:ammonia ligase (ADP-forming) (MNXR1317_i), EC 6.3.4.2
   2 H(+) + CTP(3-) + ADP + phosphate ⇌ UTP (3-) + NH4(+) + ATP  (intracellular)
   Genes: Dtur_1325

22. dCTP aminohydrolase (MNXR1475_i), EC 3.5.4.13, 3.5.4.14
   H(+) + H2O + dCTP(3-) ⇌ NH4(+) + dUTP(3-)  (intracellular)
   Genes: Dtur_0052 or MetaCyc_GH4F_52_MONOMER

23. dUTP:uridine 5'-phosphotransferase (MNXR59355_i), EC 2.7.1.48
   2 H(+) + dUDP + UMP(2-) ⇌ uridine + dUTP(3-)  (intracellular)
   Genes: Dtur_0031

24. 2'-Deoxyuridine 5'-triphosphate:oxydized-thioredoxin 2'-oxidoreductase (MNXR4651_i), EC 1.17.4.2
   thioredoxin disulfide + H2O + dUTP(3-) ⇌ UTP (3-) + thioredoxin  (intracellular)
   Genes: Dtur_1698

25. 2'-Deoxyuridine 5'-diphosphate:oxidized-thioredoxin 2'-oxidoreductase (MNXR55892_i), EC 1.17.4.1
   thioredoxin + UDP ⇌ thioredoxin disulfide + H2O + dUDP  (intracellular)
   Genes: Dtur_1383 or MetaCyc_GH4F_1429_MONOMER

26. ATP:dUMP phosphotransferase (MNXR56041_i), EC 2.7.4.14, 2.7.4.22, 2.7.4.25, 2.7.4.4, 2.7.4.9, 2.7.4.-
   dUDP + ADP ⇌ dUMP + ATP  (intracellular)
   Genes: Dtur_0787

27. 5,10-methylenetetrahydrofolate,NADPH:dUMP C-methyltransferase (MNXR16754_i), EC 2.1.1.148
   H(+) + (6R)-5,10-methylenetetrahydrofolate + dUMP + NADPH ⇌ dTMP + NADP(+) + (6S)-5,6,7,8-tetrahydrofolate  (intracellular)
   Genes: Dtur_0802 or MetaCyc_GH4F_807_MONOMER

28. ATP:dTMP phosphotransferase (MNXR55303_i), EC 2.7.4.12, 2.7.4.9
   dTDP + ADP ⇌ dTMP + ATP  (intracellular)
   Genes: Dtur_0787 or MetaCyc_GH4F_792_MONOMER

29. Thymidylate 5'-phosphohydrolase (MNXR3878_i), EC 3.1.3.35, 3.1.3.5
   H2O + dTMP ⇌ thymidine + phosphate  (intracellular)
   Genes: Dtur_1108 or Dtur_1794

30. ATP:thymidine 5'-phosphotransferase (MNXR5091_i), EC 2.7.1.21
   H(+) + dTMP + ADP ⇌ ATP + thymidine  (intracellular)
   Genes: Dtur_0803 or MetaCyc_GH4F_808_MONOMER

31. thymidine:phosphate deoxy-alpha-D-ribosyltransferase (MNXR5093_i), EC 2.4.2.2, 2.4.2.4
   thymidine + phosphate ⇌ thymine + 2-deoxy-alpha-D-ribose 1-phosphate(2-)  (intracellular)
   Genes: MetaCyc_GH4F_1520_MONOMER

32. deoxyuridine:orthophosphate 2-deoxy-D-ribosyltransferase (MNXR1813_i), EC 2.4.2.1, 2.4.2.2, 2.4.2.23, 2.4.2.4
   2'-deoxyuridine + phosphate ⇌ uracil + 2-deoxy-alpha-D-ribose 1-phosphate(2-)  (intracellular)
   Genes: MetaCyc_GH4F_1520_MONOMER

33. Uridine:phosphate alpha-D-ribosyltransferase (MNXR4548_i), EC 2.4.2.2, 2.4.2.3
   uridine + phosphate ⇌ uracil + alpha-D-ribose 1-phosphate(2-)  (intracellular)
   Genes: MetaCyc_GH4F_1520_MONOMER

34. Cytidine:orthophosphate alpha-D-ribosyltransferase (MNXR4547_i), EC 2.4.2.2
   cytidine + phosphate ⇌ alpha-D-ribose 1-phosphate(2-) + cytosine  (intracellular)
   Genes: Dtur_1471

35. Cytidine ribohydrolase (MNXR57736_i), EC 3.2.2.1, 3.2.2.3, 3.2.2.8
   H2O + cytidine ⇌ beta-D-ribose + cytosine  (intracellular)
   Genes: Dtur_1471

36. Cytosine aminohydrolase (MNXR1306_i), EC 3.5.4.1
   H(+) + H2O + cytosine ⇌ NH4(+) + uracil  (intracellular)

37. Deoxycytidine aminohydrolase (MNXR1478_i), EC 3.5.4.14, 3.5.4.5
   H(+) + H2O + 2'-deoxycytidine ⇌ NH4(+) + 2'-deoxyuridine  (intracellular)
   Genes: Dtur_1324

38. ATP:deoxyuridine 5'-phosphotransferase (MNXR1812_i), EC 2.7.1.21, 2.7.1.76
   H(+) + dUMP + ADP ⇌ ATP + 2'-deoxyuridine  (intracellular)
   Genes: Dtur_0803 or MetaCyc_GH4F_808_MONOMER

39. dCMP aminohydrolase (MNXR1461_i), EC 3.5.4.12, 3.5.4.14
   H(+) + H2O + dCMP(2-) ⇌ NH4(+) + dUMP  (intracellular)
   Genes: MetaCyc_GH4F_1263_MONOMER

40. dUTP nucleotidohydrolase (MNXR1816_i), EC 3.6.1.19, 3.6.1.23
   H2O + dUTP(3-) ⇌ H(+) + diphosphate(3-) + dUMP  (intracellular)
   Genes: Dtur_0831 or Dtur_1337 or Dtur_1513 or MetaCyc_GH4F_836_MONOMER

41. 5,10-Methylenetetrahydrofolate:dUMP C-methyltransferase (MNXR5095_i), EC 2.1.1.45
   (6R)-5,10-methylenetetrahydrofolate + dUMP ⇌ dTMP + dihydrofolate(2-)  (intracellular)

42. UTP:RNA uridylyltransferase (MNXR59158_i), EC 2.7.7.48, 2.7.7.52, 2.7.7.6
   diphosphate(3-) + A 3'-phosphopolynucleotide ⇌ UTP (3-) + A 3'-phosphopolynucleotide  (intracellular)
   Genes: Dtur_0974 or Dtur_0975 or Dtur_1008 or Dtur_1442

43. polyribonucleotide:phosphate uridylyltransferase (MNXR59153_i), EC 2.7.7.8
   UDP + A 3'-phosphopolynucleotide ⇌ A 3'-phosphopolynucleotide + phosphate  (intracellular)
   Genes: Dtur_1146

44. CTP:RNA cytidylyltransferase (DNA-directed) (MNXR59157_i), EC 2.7.7.48, 2.7.7.6
   A 3'-phosphopolynucleotide + CTP(3-) ⇌ diphosphate(3-) + A 3'-phosphopolynucleotide  (intracellular)
   Genes: Dtur_0974 or Dtur_0975 or Dtur_1008 or Dtur_1442

45. polyribonucleotide:phosphate cytidylyltransferase (MNXR59155_i), EC 2.7.7.8
   CDP + A 3'-phosphopolynucleotide ⇌ A 3'-phosphopolynucleotide + phosphate  (intracellular)
   Genes: Dtur_1146

46. Deoxycytidine triphosphate:DNA deoxynucleotidyltransferase (DNA-directed) (MNXR14584_i), EC 2.7.7.7
   diphosphate(3-) + DNA ⇌ dCTP(3-) + DNA  (intracellular)
   Genes: Dtur_0257 or Dtur_0789 or Dtur_0882 or Dtur_1105 or Dtur_1391 or Dtur_1551

47. dCTP:uridine 5'-phosphotransferase (MNXR59354_i), EC 2.7.1.48
   2 H(+) + dCDP + UMP(2-) ⇌ uridine + dCTP(3-)  (intracellular)
   Genes: Dtur_0031

48. 2'-Deoxyuridine 5'-triphosphate:oxydized-thioredoxin 2'-oxidoreductase (MNXR4649_i), EC 1.17.4.2
   thioredoxin + CTP(3-) ⇌ thioredoxin disulfide + H2O + dCTP(3-)  (intracellular)
   Genes: Dtur_1698

49. ATP:dCDP phosphotransferase (MNXR55764_i), EC 2.7.4.6
   H(+) + ATP + dCDP ⇌ dCTP(3-) + ADP  (intracellular)

50. NADPH:oxidized-thioredoxin oxidoreductase (MNXR5117_i), EC 1.6.4.5, 1.8.1.9
   H(+) + thioredoxin disulfide + NADPH ⇌ thioredoxin + NADP(+)  (intracellular)
   Genes: Dtur_0760 or MetaCyc_GH4F_761_MONOMER

51. 2'-Deoxycytidine diphosphate:oxidized-thioredoxin 2'-oxidoreductase (MNXR55890_i), EC 1.17.4.1
   thioredoxin + CDP ⇌ thioredoxin disulfide + H2O + dCDP  (intracellular)
   Genes: Dtur_1383 or MetaCyc_GH4F_1429_MONOMER

52. ATP:dCMP phosphotransferase (MNXR55188_i), EC 2.7.4.14, 2.7.4.25, 2.7.4.-
   dCDP + ADP ⇌ dCMP(2-) + ATP  (intracellular)
   Genes: MetaCyc_GH4F_912_MONOMER

53. 2'-Deoxycytidine 5'-monophosphate phosphohydrolase (MNXR3876_i), EC 3.1.3.-, 3.1.3.5
   H2O + dCMP(2-) ⇌ 2'-deoxycytidine + phosphate  (intracellular)
   Genes: Dtur_1108 or Dtur_1794

54. dATP:uridine 5'-phosphotransferase (MNXR59266_i), EC 2.7.1.48
   H(+) + dADP + UMP(2-) ⇌ dATP + uridine  (intracellular)
   Genes: Dtur_0031

55. dGTP:uridine 5'-phosphotransferase (MNXR59295_i), EC 2.7.1.48
   2 H(+) + dGDP + UMP(2-) ⇌ uridine + dGTP(3-)  (intracellular)
   Genes: Dtur_0031

56. dTTP:uridine 5'-phosphotransferase (MNXR59320_i), EC 2.7.1.48
   2 H(+) + dTDP + UMP(2-) ⇌ uridine + dTTP(3-)  (intracellular)
   Genes: Dtur_0031

57. deoxythymidine triphosphate:DNA deoxynucleotidyltransferase (DNA-directed) (MNXR14585_i), EC 2.7.7.7
   diphosphate(3-) + DNA ⇌ dTTP(3-) + DNA  (intracellular)
   Genes: Dtur_0257 or Dtur_0789 or Dtur_0882 or Dtur_1105 or Dtur_1391 or Dtur_1551

58. ATP:dTDP phosphotransferase (MNXR55761_i), EC 2.7.4.6
   H(+) + dTDP + ATP ⇌ dTTP(3-) + ADP  (intracellular)

59. Uridine 5'-monophosphate phosphohydrolase (MNXR3875_i), EC 3.1.3.1, 3.1.3.2, 3.1.3.25, 3.1.3.31, 3.1.3.5, 3.1.4.16
   H2O + UMP(2-) ⇌ uridine + phosphate  (intracellular)
   Genes: Dtur_1108 or Dtur_1794

60. Uridine triphosphate pyrophosphohydrolase (MNXR3903_i), EC 3.1.3.31, 3.1.4.1, 3.6.1.19, 3.6.1.23, 3.6.1.8, 3.6.1.9
   H(+) + diphosphate(3-) + UMP(2-) ⇌ UTP (3-) + H2O  (intracellular)
   Genes: Dtur_1337 or Dtur_1513

61. UTP:L-glutamine amido-ligase (ADP-forming) (MNXR32700_i), EC 6.3.4.2
   2 H(+) + CTP(3-) + ADP + L-glutamate + phosphate ⇌ UTP (3-) + H2O + ATP + L-glutamine zwitterion  (intracellular)
   Genes: Dtur_1325 or MetaCyc_GH4F_1366_MONOMER

62. hydrogen-carbonate:L-glutamine amido-ligase (ADP-forming, carbamate-phosphorylating) (MNXR33037_i), EC 6.3.5.5
   H2O + 2 ATP + L-glutamine zwitterion + bicarbonate ⇌ 2 H(+) + carbamoyl phosphate(2-) + 2 ADP + L-glutamate + phosphate  (intracellular)
   Genes: Dtur_0588 or Dtur_1782 or Dtur_1783 or MetaCyc_GH4F_1834_MONOMER or MetaCyc_GH4F_1835_MONOMER

63. carbamoyl-phosphate:L-aspartate carbamoyltransferase (MNXR856_i), EC 2.1.3.2
   H(+) + N-carbamoyl-L-aspartate(2-) + phosphate ⇌ carbamoyl phosphate(2-) + L-aspartate(1-)  (intracellular)
   Genes: Dtur_1575 or MetaCyc_GH4F_1624_MONOMER

64. UTP phosphohydrolase (MNXR55756_i), EC 3.1.3.31, 3.1.3.8, 3.6.1.15, 3.6.1.28, 3.6.1.3, 3.6.1.39, 3.6.1.5, 3.6.1.6, 3.6.1.9, 3.6.3.44, 3.6.4.1, 3.6.4.12, 3.6.4.13, 3.6.4.2, 3.6.4.8, 3.6.4.9
   H(+) + H(+) + UDP + phosphate ⇌ UTP (3-) + H2O  (intracellular)
   Genes: MetaCyc_GH4F_1632_MONOMER

65. ATP:UDP phosphotransferase (MNXR55759_i), EC 2.7.4.6
   H(+) + UDP + ATP ⇌ UTP (3-) + ADP  (intracellular)

66. ATP:dUDP phosphotransferase (MNXR55763_i), EC 2.7.4.6
   H(+) + ATP + dUDP ⇌ dUTP(3-) + ADP  (intracellular)

67. UDP phosphohydrolase (MNXR55754_i), EC 3.1.3.31, 3.6.1.15, 3.6.1.22, 3.6.1.42, 3.6.1.5, 3.6.1.6, 3.6.1.9, 3.6.4.9
   UDP + H2O ⇌ H(+) + UMP(2-) + phosphate  (intracellular)

68. (S)-dihydroorotate:fumarate oxidoreductase (MNXR9364_i), EC 1.3.98.1
   orotate + succinate(2-) ⇌ (S)-dihydroorotate + fumarate(2-)  (intracellular)
   Genes: Dtur_0444 or Dtur_1572 or MetaCyc_GH4F_444_MONOMER or MetaCyc_GH4F_1621_MONOMER

69. (S)-dihydroorotate amidohydrolase (MNXR1576_i), EC 3.5.2.3
   H2O + (S)-dihydroorotate ⇌ H(+) + N-carbamoyl-L-aspartate(2-)  (intracellular)
   Genes: Dtur_1574 or MetaCyc_GH4F_1623_MONOMER

70. (S)-dihydroorotate:quinone oxidoreductase (MNXR59294_i), EC 1.3.5.2
   orotate + a quinol ⇌ a quinone + (S)-dihydroorotate  (intracellular)
   Genes: Dtur_0444 or Dtur_1572

71. (S)-dihydroorotate:NAD+ oxidoreductase (MNXR5700_i), EC 1.3.1.14, 1.3.3.2, 1.3.99.11
   H(+) + NADH(2-) + orotate ⇌ (S)-dihydroorotate + NAD(+)  (intracellular)
   Genes: Dtur_0444 or Dtur_1572 or MetaCyc_GH4F_444_MONOMER or MetaCyc_GH4F_1621_MONOMER

72. ATP:CMP phosphotransferase (MNXR55182_i), EC 2.7.4.14, 2.7.4.25, 2.7.4.3
   CDP + ADP ⇌ ATP + CMP  (intracellular)
   Genes: MetaCyc_GH4F_912_MONOMER

73. CTP phosphohydrolase (MNXR55788_i), EC 3.1.3.2, 3.1.3.8, 3.1.4.16, 3.1.4.37, 3.6.1.15, 3.6.1.28, 3.6.1.3, 3.6.1.5, 3.6.1.6, 3.6.1.9, 3.6.3.44, 3.6.4.1, 3.6.4.12, 3.6.4.13, 3.6.4.2, 3.6.4.8, 3.6.4.9
   H2O + CTP(3-) ⇌ H(+) + CDP + phosphate  (intracellular)
   Genes: MetaCyc_GH4F_1632_MONOMER

74. CDP phosphohydrolase (MNXR59079_i), EC 3.1.3.2, 3.1.3.31, 3.1.4.16, 3.1.4.37, 3.6.1.15, 3.6.1.5, 3.6.1.6, 3.6.1.9, 3.6.4.9
   H2O + CDP ⇌ H(+) + CMP + phosphate  (intracellular)

75. ATP:CDP phosphotransferase (MNXR55760_i), EC 2.7.4.3, 2.7.4.6
   H(+) + CDP + ATP ⇌ CTP(3-) + ADP  (intracellular)